A KEGG organism pathway
Organism: Vagococcus hydrophili (Prokaryotes > Bacteria > Bacilli > Vagococcus)
Genes are placed on KEGG's reference pathway by orthology. The organism may not use every step.

## Reaction sequence 1
(1) Uroporphyrinogen III => Precorrin 2. 2 S-Adenosyl-L-methionine + Uroporphyrinogen III <=> 2 S-Adenosyl-L-homocysteine + Precorrin 2 (R03194, EC 2.1.1.107). Catalysed by uroporphyrinogen III methyltransferase / synthase: cobA (G7082_09095).
(2) Precorrin 2 => Sirohydrochlorin. Precorrin 2 + NAD+ <=> Sirohydrochlorin + NADH + H+ (R03947, EC 1.3.1.76). Catalysed by precorrin-2 dehydrogenase: G7082_09140.
(3) Sirohydrochlorin => Cobalt-sirohydrochlorin. Sirohydrochlorin + Cobalt ion <=> Cobalt-sirohydrochlorin + 2 H+ (R05807, EC 4.99.1.3). Catalysed by sirohydrochlorin cobaltochelatase: G7082_09100.
(4) Cobalt-sirohydrochlorin => Cobalt-factor III. Cobalt-sirohydrochlorin + S-Adenosyl-L-methionine <=> Cobalt-factor III + S-Adenosyl-L-homocysteine (R05808, EC 2.1.1.151). Catalysed by precorrin-2/cobalt-factor-2 C20-methyltransferase: G7082_09105.
(5) Cobalt-factor III => Cobalt-precorrin 4. S-Adenosyl-L-methionine + Cobalt-factor III + Reduced acceptor <=> S-Adenosyl-L-homocysteine + Cobalt-precorrin 4 + Acceptor (R11580, EC 2.1.1.272). Catalysed by precorrin-3B C17-methyltransferase / cobalt-factor III methyltransferase: cobJ (G7082_09085).
(6) Cobalt-precorrin 4 => Cobalt-precorrin 5A. Cobalt-precorrin 4 + S-Adenosyl-L-methionine <=> Cobalt-precorrin 5A + S-Adenosyl-L-homocysteine (R05810, EC 2.1.1.271). Catalysed by precorrin-4/cobalt-precorrin-4 C11-methyltransferase: G7082_09075.
(7) Cobalt-precorrin 5A => Cobalt-precorrin 5B. Cobalt-precorrin 5A + H2O <=> Cobalt-precorrin 5B + Acetaldehyde (R07772, EC 3.7.1.12). Catalysed by cobalt-precorrin 5A hydrolase: G7082_09080.
(8) Cobalt-precorrin 5B => Cobalt-precorrin 6. Cobalt-precorrin 5B + S-Adenosyl-L-methionine <=> Cobalt-precorrin 6 + S-Adenosyl-L-homocysteine (R07773, EC 2.1.1.195). Catalysed by cobalt-precorrin-5B (C1)-methyltransferase: G7082_09060.
(9) Cobalt-precorrin 6 => Cobalt-dihydro-precorrin 6. Cobalt-precorrin 6 + NADH + H+ <=> Cobalt-dihydro-precorrin 6 + NAD+ (R05812, EC 1.3.1.106). Catalysed by precorrin-6A/cobalt-precorrin-6A reductase: cobK (G7082_09090).
(10) Cobalt-dihydro-precorrin 6 => Cobalt-precorrin 7. Cobalt-dihydro-precorrin 6 + S-Adenosyl-L-methionine <=> Cobalt-precorrin 7 + S-Adenosyl-L-homocysteine + CO2 (R07774, EC 2.1.1.196). Catalysed by cobalt-precorrin-6B (C15)-methyltransferase: G7082_09070.
(11) Cobalt-precorrin 7 => Cobalt-precorrin 8. Cobalt-precorrin 7 + S-Adenosyl-L-methionine <=> Cobalt-precorrin 8 + S-Adenosyl-L-homocysteine (R07775, EC 2.1.1.289). Catalysed by cobalt-precorrin-7 (C5)-methyltransferase: G7082_09065.
(12) Cobalt-precorrin 8 <=> Cobyrinate (R05814, EC 5.4.99.60). Catalysed by precorrin-8X/cobalt-precorrin-8 methylmutase: G7082_09055.
(13) Cobyrinate => Cob(II)yrinate a,c diamide. Cobyrinate + 2 L-Glutamine + 2 ATP + 2 H2O <=> Cob(II)yrinate a,c diamide + 2 L-Glutamate + 2 ADP + 2 Orthophosphate (R05815, EC 6.3.5.11). Catalysed by cobyrinic acid a,c-diamide synthase: G7082_09045.

## Reaction sequence 2
(1) UMP <=> UDP. ATP + UMP <=> ADP + UDP (R00158, EC 2.7.4.22). Catalysed by uridylate kinase: G7082_13985.
(2) UDP <=> UTP. ATP + UDP <=> ADP + UTP (R00156, EC 2.7.4.6). Catalysed by nucleoside-diphosphate kinase: ndk (G7082_09395).
(3) UTP => CTP. ATP + UTP + Ammonia <=> ADP + Orthophosphate + CTP (R00571, EC 6.3.4.2). Catalysed by CTP synthase: G7082_10545. Alternatively: ATP + UTP + L-Glutamine + H2O <=> ADP + Orthophosphate + CTP + L-Glutamate (R00573, EC 6.3.4.2). Catalysed by CTP synthase: G7082_10545.
(4) CTP <=> CDP. ATP + CDP <=> ADP + CTP (R00570, EC 2.7.4.6). Catalysed by nucleoside-diphosphate kinase: ndk.

## Reaction sequence 3
(1) Pantothenate => D-4'-Phosphopantothenate. ATP + Pantothenate <=> ADP + D-4'-Phosphopantothenate (R03018, EC 2.7.1.33). Catalysed by type I pantothenate kinase: G7082_07600, G7082_14595.
(2) D-4'-Phosphopantothenate => (R)-4'-Phosphopantothenoyl-L-cysteine. CTP + D-4'-Phosphopantothenate + L-Cysteine <=> CMP + Diphosphate + (R)-4'-Phosphopantothenoyl-L-cysteine (R04231, EC 6.3.2.5). Catalysed by phosphopantothenate---cysteine ligase (CTP): coaB (G7082_03880).
(3) (R)-4'-Phosphopantothenoyl-L-cysteine => Pantetheine 4'-phosphate. (R)-4'-Phosphopantothenoyl-L-cysteine <=> Pantetheine 4'-phosphate + CO2 (R03269, EC 4.1.1.36). Catalysed by phosphopantothenoylcysteine decarboxylase: G7082_03885.
(4) Pantetheine 4'-phosphate => Dephospho-CoA. ATP + Pantetheine 4'-phosphate <=> Diphosphate + Dephospho-CoA (R03035, EC 2.7.7.3). Catalysed by pantetheine-phosphate adenylyltransferase: coaD (G7082_14080).
(5) Dephospho-CoA => CoA. ATP + Dephospho-CoA <=> ADP + CoA (R00130, EC 2.7.1.24). Catalysed by dephospho-CoA kinase: G7082_11900.

## Reaction sequence 4
(1) IMP => N6-(1,2-Dicarboxyethyl)-AMP. GTP + IMP + L-Aspartate <=> GDP + Orthophosphate + N6-(1,2-Dicarboxyethyl)-AMP (R01135, EC 6.3.4.4). Catalysed by adenylosuccinate synthase: G7082_05090.
(2) N6-(1,2-Dicarboxyethyl)-AMP => AMP. N6-(1,2-Dicarboxyethyl)-AMP <=> Fumarate + AMP (R01083, EC 4.3.2.2). Catalysed by adenylosuccinate lyase: purB (G7082_10170), G7082_11265.
(3) AMP => ADP. ATP + AMP <=> 2 ADP (R00127, EC 2.7.4.3). Catalysed by adenylate kinase: G7082_05720.
(4) ADP => ATP. ATP + NDP <=> ADP + Nucleoside triphosphate (R00331, EC 2.7.4.6). Catalysed by nucleoside-diphosphate kinase: ndk.

## Reaction sequence 5
(1) Tetrahydrofolate => 5,10-Methylenetetrahydrofolate. 5,10-Methylenetetrahydrofolate + Glycine + H2O <=> Tetrahydrofolate + L-Serine (R00945, EC 2.1.2.1). Catalysed by glycine hydroxymethyltransferase: G7082_10890.
(2) 5,10-Methylenetetrahydrofolate <=> 5,10-Methenyltetrahydrofolate. 5,10-Methylenetetrahydrofolate + NADP+ <=> 5,10-Methenyltetrahydrofolate + NADPH (R01220, EC 1.5.1.5). Catalysed by methylenetetrahydrofolate dehydrogenase (NADP+) / methenyltetrahydrofolate cyclohydrolase: folD (G7082_02825), G7082_13515.
(3) 5,10-Methenyltetrahydrofolate <=> 10-Formyltetrahydrofolate. 5,10-Methenyltetrahydrofolate + H2O <=> 10-Formyltetrahydrofolate + H+ (R01655, EC 3.5.4.9). Catalysed by methylenetetrahydrofolate dehydrogenase (NADP+) / methenyltetrahydrofolate cyclohydrolase: folD, G7082_13515; methenyltetrahydrofolate cyclohydrolase: G7082_10055.
(4) 10-Formyltetrahydrofolate => Tetrahydrofolate. Tetrahydrofolate + Formate + ATP <=> ADP + Orthophosphate + 10-Formyltetrahydrofolate (R00943, EC 6.3.4.3). Catalysed by formate--tetrahydrofolate ligase: G7082_10060.

## Reaction sequence 6 (genes listed for only part of it)
(1) Cob(II)yrinate a,c diamide => Adenosyl cobyrinate a,c diamide. 2 ATP + 2 Cob(II)yrinate a,c diamide + [Reduced NADPH---hemoprotein reductase] <=> 2 Triphosphate + 2 Adenosyl cobyrinate a,c diamide + [Oxidized NADPH---hemoprotein reductase] (R12184, EC 2.5.1.17). Catalysed by cob(I)alamin adenosyltransferase: G7082_00740, G7082_08930, G7082_09135, G7082_14480.
(2) Adenosyl cobyrinate a,c diamide => Adenosyl cobyrinate hexaamide. Adenosyl cobyrinate a,c diamide + 4 L-Glutamine + 4 ATP + 4 H2O <=> Adenosyl cobyrinate hexaamide + 4 L-Glutamate + 4 Orthophosphate + 4 ADP (R05225, EC 6.3.5.10). Catalysed by adenosylcobyric acid synthase: G7082_09130.
(3) Adenosyl cobyrinate hexaamide => Adenosyl cobinamide. ATP + Adenosyl cobyrinate hexaamide + (R)-1-Aminopropan-2-ol <=> ADP + Orthophosphate + Adenosyl cobinamide (R07302, EC 6.3.1.10). Catalysed by adenosylcobinamide-phosphate synthase: cobD (G7082_09050).
(4) Adenosyl cobinamide => Adenosyl cobinamide phosphate. Adenosyl cobinamide + ATP <=> Adenosyl cobinamide phosphate + ADP (R05221, EC 2.7.1.156). Catalysed by adenosylcobinamide kinase / adenosylcobinamide-phosphate guanylyltransferase: cobU (G7082_09175). Alternatively: Adenosyl cobinamide + GTP <=> Adenosyl cobinamide phosphate + GDP (R06558, EC 2.7.1.156). Catalysed by adenosylcobinamide kinase / adenosylcobinamide-phosphate guanylyltransferase: cobU.
- Alternative to steps 3-4: Adenosyl cobyrinate hexaamide => Adenosyl cobinamide phosphate. Adenosyl cobyrinate hexaamide + D-1-Aminopropan-2-ol O-phosphate + ATP <=> Adenosyl cobinamide phosphate + ADP + Orthophosphate (R06529, EC 6.3.1.10). Catalysed by adenosylcobinamide-phosphate synthase: cobD.
(5) Adenosyl cobinamide phosphate => Adenosine-GDP-cobinamide. Adenosyl cobinamide phosphate + GTP <=> Adenosine-GDP-cobinamide + Diphosphate (R05222, EC 2.7.7.62). Catalysed by adenosylcobinamide kinase / adenosylcobinamide-phosphate guanylyltransferase: cobU.
(6) New starting compound: Dimethylbenzimidazole => N1-(5-Phospho-alpha-D-ribosyl)-5,6-dimethylbenzimidazole. Reaction R04148. No gene is listed for this step.
(7) N1-(5-Phospho-alpha-D-ribosyl)-5,6-dimethylbenzimidazole => alpha-Ribazole. N1-(5-Phospho-alpha-D-ribosyl)-5,6-dimethylbenzimidazole + H2O <=> alpha-Ribazole + Orthophosphate (R04594, EC 3.1.3.73). Catalysed by alpha-ribazole phosphatase: G7082_09185.
(8) Adenosine-GDP-cobinamide + alpha-Ribazole => Cobamide coenzyme. Cobamide coenzyme + GMP <=> Adenosine-GDP-cobinamide + alpha-Ribazole (R05223, EC 2.7.8.26). Catalysed by adenosylcobinamide-GDP ribazoletransferase: cobS (G7082_09180).

## Reaction sequence 7 (genes listed for only part of it)
(1) L-Glutamate => L-Glutamyl-tRNA(Glu). tRNA(Glu) + L-Glutamate + ATP <=> L-Glutamyl-tRNA(Glu) + Diphosphate + AMP (R05578, EC 6.1.1.24). Catalysed by nondiscriminating glutamyl-tRNA synthetase: G7082_07685.
(2) L-Glutamyl-tRNA(Glu) => (S)-4-Amino-5-oxopentanoate. L-Glutamyl-tRNA(Glu) + NADPH + H+ <=> (S)-4-Amino-5-oxopentanoate + tRNA(Glu) + NADP+ (R04109, EC 1.2.1.70). Catalysed by glutamyl-tRNA reductase: G7082_09145.
(3) (S)-4-Amino-5-oxopentanoate => 5-Aminolevulinate. 5-Aminolevulinate <=> (S)-4-Amino-5-oxopentanoate (R02272, EC 5.4.3.8). Catalysed by glutamate-1-semialdehyde 2,1-aminomutase: hemL (G7082_09165).
(4) 5-Aminolevulinate => Porphobilinogen. 2 5-Aminolevulinate <=> Porphobilinogen + 2 H2O (R00036, EC 4.2.1.24). Catalysed by porphobilinogen synthase: hemB (G7082_09160).
(5) Porphobilinogen => Hydroxymethylbilane. 4 Porphobilinogen + H2O <=> Hydroxymethylbilane + 4 Ammonia (R00084, EC 2.5.1.61). Catalysed by hydroxymethylbilane synthase: hemC (G7082_09150).
(6) Hydroxymethylbilane => Uroporphyrinogen III. Hydroxymethylbilane <=> Uroporphyrinogen III + H2O (R03165, EC 4.2.1.75). Catalysed by uroporphyrinogen-III synthase: G7082_09155; uroporphyrinogen III methyltransferase / synthase: cobA.
(7) Uroporphyrinogen III => Coproporphyrinogen III. Reaction R03197. No gene is listed for this step.
(8) Coproporphyrinogen III => Protoporphyrinogen IX. Coproporphyrinogen III + 2 S-Adenosyl-L-methionine <=> Protoporphyrinogen IX + 2 CO2 + 2 L-Methionine + 2 5'-Deoxyadenosine (R06895, EC 1.3.98.3). Catalysed by oxygen-independent coproporphyrinogen III oxidase: G7082_13885.
(9) Protoporphyrinogen IX => Protoporphyrin. Reaction R03222 or R09489 or R12605. No gene is listed for this step.
(10) Protoporphyrin => Heme. Protoporphyrin + Fe2+ <=> Heme + 2 H+ (R00310, EC 4.98.1.1). Catalysed by protoporphyrin/coproporphyrin ferrochelatase: hemH (G7082_11115).

## Reaction sequence 8 (genes listed for only part of it)
(1) Malonyl-[acyl-carrier protein] => Malonyl-[acp] methyl ester. Reaction R09543. No gene is listed for this step.
(2) Malonyl-[acp] methyl ester => 3-Ketoglutaryl-[acp] methyl ester. Malonyl-[acp] methyl ester + Malonyl-[acyl-carrier protein] <=> 3-Ketoglutaryl-[acp] methyl ester + CO2 + Acyl-carrier protein (R10115, EC 2.3.1.179). Catalysed by 3-oxoacyl-[acyl-carrier-protein] synthase II: fabF (G7082_11625).
(3) 3-Ketoglutaryl-[acp] methyl ester => 3-Hydroxyglutaryl-[acp] methyl ester. 3-Ketoglutaryl-[acp] methyl ester + NADPH + H+ <=> 3-Hydroxyglutaryl-[acp] methyl ester + NADP+ (R10116, EC 1.1.1.100). Catalysed by 3-oxoacyl-[acyl-carrier protein] reductase: G7082_06520, fabG (G7082_11620).
(4) 3-Hydroxyglutaryl-[acp] methyl ester => Enoylglutaryl-[acp] methyl ester. 3-Hydroxyglutaryl-[acp] methyl ester <=> Enoylglutaryl-[acp] methyl ester + H2O (R10117, EC 4.2.1.59). Catalysed by 3-hydroxyacyl-[acyl-carrier-protein] dehydratase: fabZ (G7082_11635).
(5) Enoylglutaryl-[acp] methyl ester => Glutaryl-[acp] methyl ester. Enoylglutaryl-[acp] methyl ester + NADPH + H+ <=> Glutaryl-[acp] methyl ester + NADP+ (R10118, EC 1.3.1.10). Catalysed by enoyl-[acyl-carrier protein] reductase I: fabI (G7082_13565).
(6) Glutaryl-[acp] methyl ester => 3-Ketopimeloyl-[acp] methyl ester. Glutaryl-[acp] methyl ester + Malonyl-[acyl-carrier protein] <=> 3-Ketopimeloyl-[acp] methyl ester + CO2 + Acyl-carrier protein (R10119, EC 2.3.1.179). Catalysed by 3-oxoacyl-[acyl-carrier-protein] synthase II: fabF.
(7) 3-Ketopimeloyl-[acp] methyl ester => 3-Hydroxypimeloyl-[acp] methyl ester. 3-Ketopimeloyl-[acp] methyl ester + NADPH + H+ <=> 3-Hydroxypimeloyl-[acp] methyl ester + NADP+ (R10120, EC 1.1.1.100). Catalysed by 3-oxoacyl-[acyl-carrier protein] reductase: G7082_06520, fabG.
(8) 3-Hydroxypimeloyl-[acp] methyl ester => Enoylpimeloyl-[acp] methyl ester. 3-Hydroxypimeloyl-[acp] methyl ester <=> Enoylpimeloyl-[acp] methyl ester + H2O (R10121, EC 4.2.1.59). Catalysed by 3-hydroxyacyl-[acyl-carrier-protein] dehydratase: fabZ.
(9) Enoylpimeloyl-[acp] methyl ester => Pimeloyl-[acyl-carrier protein] methyl ester. Enoylpimeloyl-[acp] methyl ester + NADPH + H+ <=> Pimeloyl-[acyl-carrier protein] methyl ester + NADP+ (R10122, EC 1.3.1.10). Catalysed by enoyl-[acyl-carrier protein] reductase I: fabI.
(10) Pimeloyl-[acyl-carrier protein] methyl ester => Pimeloyl-[acyl-carrier protein]. Reaction R09725. No gene is listed for this step.

## Reaction sequence 9 (genes listed for only part of it)
(1) Chorismate <=> Isochorismate (R01717, EC 5.4.4.2). Catalysed by menaquinone-specific isochorismate synthase: G7082_12470.
(2) Isochorismate => 2-Succinyl-5-enolpyruvyl-6-hydroxy-3-cyclohexene-1-carboxylate. Isochorismate + 2-Oxoglutarate <=> 2-Succinyl-5-enolpyruvyl-6-hydroxy-3-cyclohexene-1-carboxylate + CO2 (R08165, EC 2.2.1.9). Catalysed by 2-succinyl-5-enolpyruvyl-6-hydroxy-3-cyclohexene-1-carboxylate synthase: menD (G7082_12465).
(3) 2-Succinyl-5-enolpyruvyl-6-hydroxy-3-cyclohexene-1-carboxylate => (1R,6R)-6-Hydroxy-2-succinylcyclohexa-2,4-diene-1-carboxylate. Reaction R08166. No gene is listed for this step.
(4) (1R,6R)-6-Hydroxy-2-succinylcyclohexa-2,4-diene-1-carboxylate => 2-Succinylbenzoate. 2-Succinylbenzoate + H2O <=> (1R,6R)-6-Hydroxy-2-succinylcyclohexa-2,4-diene-1-carboxylate (R04031, EC 4.2.1.113). Catalysed by o-succinylbenzoate synthase: menC (G7082_12460).
(5) 2-Succinylbenzoate => 2-Succinylbenzoyl-CoA. ATP + 2-Succinylbenzoate + CoA <=> AMP + Diphosphate + 2-Succinylbenzoyl-CoA (R04030, EC 6.2.1.26). Catalysed by o-succinylbenzoate---CoA ligase: menE (G7082_12475).
(6) 2-Succinylbenzoyl-CoA => 1,4-Dihydroxy-2-naphthoyl-CoA. 2-Succinylbenzoyl-CoA <=> 1,4-Dihydroxy-2-naphthoyl-CoA + H2O (R07263, EC 4.1.3.36). Catalysed by naphthoate synthase: menB (G7082_12480).
(7) 1,4-Dihydroxy-2-naphthoyl-CoA => 1,4-Dihydroxy-2-naphthoate. 1,4-Dihydroxy-2-naphthoyl-CoA + H2O <=> 1,4-Dihydroxy-2-naphthoate + CoA (R07262, EC 3.1.2.28). Catalysed by 1,4-dihydroxy-2-naphthoyl-CoA hydrolase: G7082_12485.
(8) 1,4-Dihydroxy-2-naphthoate + all-trans-Polyprenyl diphosphate => Demethylmenaquinol. all-trans-Polyprenyl diphosphate + 1,4-Dihydroxy-2-naphthoate <=> Demethylmenaquinol + Diphosphate + CO2 (R10757, EC 2.5.1.74). Catalysed by 1,4-dihydroxy-2-naphthoate polyprenyltransferase: menA (G7082_05040), G7082_06495, G7082_09305.
(9) Demethylmenaquinol => Menaquinol. Reaction R09736. No gene is listed for this step.

## Reaction sequence 10 (genes listed for only part of it)
(1) Uroporphyrinogen III => Precorrin 2. Reaction R03194 (cobA), as in step 1 of reaction sequence 1.
(2) Precorrin 2 => Precorrin 3A. S-Adenosyl-L-methionine + Precorrin 2 <=> S-Adenosyl-L-homocysteine + Precorrin 3A + H+ (R03948, EC 2.1.1.130). Catalysed by precorrin-2/cobalt-factor-2 C20-methyltransferase: G7082_09105.
(3) Precorrin 3A => Precorrin 3B. Reaction R05217. No gene is listed for this step.
(4) Precorrin 3B => Precorrin 4. S-Adenosyl-L-methionine + Precorrin 3B <=> S-Adenosyl-L-homocysteine + Precorrin 4 (R05180, EC 2.1.1.131). Catalysed by precorrin-3B C17-methyltransferase / cobalt-factor III methyltransferase: cobJ.
(5) Precorrin 4 => Precorrin 5. S-Adenosyl-L-methionine + Precorrin 4 <=> S-Adenosyl-L-homocysteine + Precorrin 5 (R05181, EC 2.1.1.133). Catalysed by precorrin-4/cobalt-precorrin-4 C11-methyltransferase: G7082_09075.
(6) Precorrin 5 => Precorrin 6X. Reaction R05219. No gene is listed for this step.
(7) Precorrin 6X => Precorrin 6Y. Precorrin 6Y + NADP+ <=> Precorrin 6X + NADPH + H+ (R05150, EC 1.3.1.54). Catalysed by precorrin-6A/cobalt-precorrin-6A reductase: cobK.
(8) Precorrin 6Y => Precorrin 8X. Reaction R05149. No gene is listed for this step.
(9) Precorrin 8X <=> Hydrogenobyrinate (R05177, EC 5.4.99.61). Catalysed by precorrin-8X/cobalt-precorrin-8 methylmutase: G7082_09055.
(10) Hydrogenobyrinate => Hydrogenobyrinate a,c diamide. Hydrogenobyrinate + 2 L-Glutamine + 2 ATP + 2 H2O <=> Hydrogenobyrinate a,c diamide + 2 Orthophosphate + 2 L-Glutamate + 2 ADP (R05224, EC 6.3.5.9). Catalysed by cobyrinic acid a,c-diamide synthase: G7082_09045.
(11) Hydrogenobyrinate a,c diamide => Cob(II)yrinate a,c diamide. Reaction R05227. No gene is listed for this step.

## Reaction sequence 11
(1) L-Glutamine => Carbamoyl phosphate. 2 ATP + L-Glutamine + HCO3- + H2O <=> 2 ADP + Orthophosphate + L-Glutamate + Carbamoyl phosphate (R00575, EC 6.3.5.5). Catalysed by carbamoyl-phosphate synthase large subunit: carB (G7082_12080); carbamoyl-phosphate synthase small subunit: carA (G7082_12075).
(2) Carbamoyl phosphate => N-Carbamoyl-L-aspartate. Carbamoyl phosphate + L-Aspartate <=> Orthophosphate + N-Carbamoyl-L-aspartate (R01397, EC 2.1.3.2). Catalysed by aspartate carbamoyltransferase catalytic subunit: G7082_12065.
(3) N-Carbamoyl-L-aspartate => (S)-Dihydroorotate. (S)-Dihydroorotate + H2O <=> N-Carbamoyl-L-aspartate (R01993, EC 3.5.2.3). Catalysed by dihydroorotase: G7082_12070.
(4) (S)-Dihydroorotate => Orotate. (S)-Dihydroorotate + NAD+ <=> Orotate + H+ + NADH (R01869, EC 1.3.1.14). Catalysed by dihydroorotate dehydrogenase electron transfer subunit: G7082_12085; dihydroorotate dehydrogenase (NAD+) catalytic subunit: G7082_12090.
(5) Orotate + 5-Phospho-alpha-D-ribose 1-diphosphate => Orotidine 5'-phosphate. Orotidine 5'-phosphate + Diphosphate <=> Orotate + 5-Phospho-alpha-D-ribose 1-diphosphate (R01870, EC 2.4.2.10). Catalysed by orotate phosphoribosyltransferase: G7082_12100.
(6) Orotidine 5'-phosphate => UMP. Orotidine 5'-phosphate <=> UMP + CO2 (R00965, EC 4.1.1.23). Catalysed by orotidine-5'-phosphate decarboxylase: pyrF (G7082_12095).

## Reaction sequence 12
(1) L-Glutamate => gamma-L-Glutamyl-L-cysteine. ATP + L-Glutamate + L-Cysteine <=> ADP + Orthophosphate + gamma-L-Glutamyl-L-cysteine (R00894, EC 6.3.2.2). Catalysed by glutamate---cysteine ligase: gshAB (G7082_04105).
(2) gamma-L-Glutamyl-L-cysteine => Glutathione. ATP + gamma-L-Glutamyl-L-cysteine + Glycine <=> ADP + Orthophosphate + Glutathione (R00497, EC 6.3.2.3). Catalysed by glutamate---cysteine ligase / glutathione synthase: gshAB.

## Further reactions
- 5-Amino-6-(5'-phospho-D-ribitylamino)uracil => 5-Amino-6-(1-D-ribitylamino)uracil. 5-Amino-6-(5'-phospho-D-ribitylamino)uracil + H2O <=> 5-Amino-6-(1-D-ribitylamino)uracil + Orthophosphate (R07280, EC 3.1.3.104). Catalysed by FMN hydrolase / 5-amino-6-(5-phospho-D-ribitylamino)uracil phosphatase: G7082_06195.
- Riboflavin => FMN. ATP + Riboflavin <=> ADP + FMN (R00549, EC 2.7.1.26). Catalysed by riboflavin kinase / FMN adenylyltransferase: ribF (G7082_13890).
- FMN => FAD. ATP + FMN <=> Diphosphate + FAD (R00161, EC 2.7.7.2). Catalysed by riboflavin kinase / FMN adenylyltransferase: ribF.
- Adenylyl-[sulfur-carrier protein] => Thiocarboxy-[sulfur-carrier protein]. [Enzyme]-S-sulfanylcysteine + Adenylyl-[sulfur-carrier protein] + Reduced acceptor <=> AMP + Thiocarboxy-[sulfur-carrier protein] + [Enzyme]-cysteine + Acceptor (R07461, EC 2.8.1.4). Catalysed by tRNA uracil 4-sulfurtransferase: thiI (G7082_02440).
- Coproporphyrin III => Fe-coproporphyrin III. Fe-coproporphyrin III + 2 H+ <=> Coproporphyrin III + Fe2+ (R11329, EC 4.99.1.9). Catalysed by protoporphyrin/coproporphyrin ferrochelatase: hemH.
- Nicotinate D-ribonucleotide => Deamino-NAD+. ATP + Nicotinate D-ribonucleotide <=> Diphosphate + Deamino-NAD+ (R03005, EC 2.7.7.18). Catalysed by nicotinate-nucleotide adenylyltransferase: G7082_10255.
- Deamino-NAD+ => NAD+. ATP + Deamino-NAD+ + Ammonia <=> AMP + Diphosphate + NAD+ (R00189, EC 6.3.1.5). Catalysed by NAD+ synthase: nadE (G7082_00445).
- D-Fructose 6-phosphate => D-Mannose 6-phosphate. D-Mannose 6-phosphate <=> D-Fructose 6-phosphate (R00772, EC 5.3.1.8). Catalysed by mannose-6-phosphate isomerase: manA (G7082_11050).
- 7,8-Dihydroneopterin => 6-(Hydroxymethyl)-7,8-dihydropterin. 7,8-Dihydroneopterin <=> Glycolaldehyde + 6-(Hydroxymethyl)-7,8-dihydropterin (R03504, EC 4.1.2.25). Catalysed by 7,8-dihydroneopterin aldolase/epimerase/oxygenase: folB (G7082_14580).
- 6-(Hydroxymethyl)-7,8-dihydropterin => Dihydropteroate. 6-(Hydroxymethyl)-7,8-dihydropterin + 4-Aminobenzoate <=> Dihydropteroate + H2O (R03066, EC 2.5.1.15). Catalysed by dihydropteroate synthase: folP (G7082_14560).
- 6-Hydroxymethyl-7,8-dihydropterin diphosphate => Dihydropteroate. 6-Hydroxymethyl-7,8-dihydropterin diphosphate + 4-Aminobenzoate <=> Diphosphate + Dihydropteroate (R03067, EC 2.5.1.15). Catalysed by dihydropteroate synthase: folP.
- Dihydropteroate => Dihydrofolate. ATP + Dihydropteroate + L-Glutamate <=> ADP + Orthophosphate + Dihydrofolate (R02237, EC 6.3.2.12, 6.3.2.17). Catalysed by dihydrofolate synthase / folylpolyglutamate synthase: G7082_02410.
- Dihydrofolate <=> Tetrahydrofolate. Tetrahydrofolate + NAD+ <=> Dihydrofolate + NADH + H+ (R00936, EC 1.5.1.3). Catalysed by dihydrofolate reductase: G7082_12710.
- Dihydrofolate <=> Tetrahydrofolate. Tetrahydrofolate + NADP+ <=> Dihydrofolate + NADPH + H+ (R00939, EC 1.5.1.3). Catalysed by dihydrofolate reductase: G7082_12710.
- D-Glucose 1-phosphate => UDP-glucose. UTP + D-Glucose 1-phosphate <=> Diphosphate + UDP-glucose (R00289, EC 2.7.7.9). Catalysed by UTP--glucose-1-phosphate uridylyltransferase: galU (G7082_00615).
- 2-Dehydropantoate => (R)-Pantoate. (R)-Pantoate + NADP+ <=> 2-Dehydropantoate + NADPH + H+ (R02472, EC 1.1.1.169). Catalysed by 2-dehydropantoate 2-reductase: G7082_14685.
- Thiamine => Thiamin diphosphate. ATP + Thiamine <=> AMP + Thiamin diphosphate (R00619, EC 2.7.6.2). Catalysed by thiamine pyrophosphokinase: G7082_04200.
- L-Valine <=> 3-Methyl-2-oxobutanoic acid. L-Valine + 2-Oxoglutarate <=> 3-Methyl-2-oxobutanoic acid + L-Glutamate (R01214, EC 2.6.1.42). Catalysed by branched-chain amino acid aminotransferase: G7082_10330.
- 3-Aminopropanal => beta-Alanine. 3-Aminopropanal + NAD+ + H2O <=> beta-Alanine + NADH + H+ (R00904, EC 1.2.1.3). Catalysed by aldehyde dehydrogenase (NAD+): G7082_00480, G7082_14245.
- Dihydrolipoylprotein => Enzyme N6-(dihydrolipoyl)lysine. Dihydrolipoylprotein + Lipoyl-carrier protein E2 <=> Glycine cleavage system H + Enzyme N6-(dihydrolipoyl)lysine (R12432, EC 2.3.1.204). Catalysed by lipoyl-[GcvH]:protein N-lipoyltransferase: G7082_00500.
- Chorismate => 4-Amino-4-deoxychorismate. Chorismate + L-Glutamine <=> 4-Amino-4-deoxychorismate + L-Glutamate (R01716, EC 2.6.1.85). Catalysed by para-aminobenzoate synthetase component II: G7082_09200; para-aminobenzoate synthetase component I: pabB (G7082_09195).
- 4-Amino-4-deoxychorismate => 4-Aminobenzoate. 4-Amino-4-deoxychorismate <=> 4-Aminobenzoate + Pyruvate (R05553, EC 4.1.3.38). Catalysed by 4-amino-4-deoxychorismate lyase: G7082_09190.
- GTP => 7,8-Dihydroneopterin 3'-triphosphate. GTP + H2O <=> 7,8-Dihydroneopterin 3'-triphosphate + Formate (R00424, EC 3.5.4.16). Catalysed by GTP cyclohydrolase IA: folE (G7082_14570).
- NAD+ => NADP+. ATP + NAD+ <=> ADP + NADP+ (R00104, EC 2.7.1.23). Catalysed by NAD+ kinase: G7082_03215.
- 6-Hydroxymethyl-7,8-dihydropterin diphosphate => N-[(7,8-Dihydropterin-6-yl)methyl]-4-(beta-D-ribofuranosyl)aniline 5'-phosphate. 6-Hydroxymethyl-7,8-dihydropterin diphosphate + 4-(beta-D-Ribofuranosyl)aniline 5'-phosphate <=> N-[(7,8-Dihydropterin-6-yl)methyl]-4-(beta-D-ribofuranosyl)aniline 5'-phosphate + Diphosphate (R10339, EC 2.5.1.105). Catalysed by 7,8-dihydropterin-6-yl-methyl-4-(beta-D-ribofuranosyl)aminobenzene 5'-phosphate synthase: G7082_01145.
- Dihydrofolate <=> Folate. Dihydrofolate + NAD+ <=> Folate + NADH + H+ (R02235, EC 1.5.1.3). Catalysed by dihydrofolate reductase: G7082_12710.
- Folate => Tetrahydrofolate. Tetrahydrofolate + 2 NAD+ <=> Folate + 2 NADH + 2 H+ (R00937, EC 1.5.1.3). Catalysed by dihydrofolate reductase: G7082_12710.
- Tetrahydrofolate <=> THF-L-glutamate. ATP + Tetrahydrofolate + L-Glutamate <=> ADP + Orthophosphate + THF-L-glutamate (R00942, EC 6.3.2.17). Catalysed by dihydrofolate synthase / folylpolyglutamate synthase: G7082_02410.
- Folate => Tetrahydrofolate. Tetrahydrofolate + 2 NADP+ <=> Folate + 2 NADPH + 2 H+ (R00940, EC 1.5.1.3). Catalysed by dihydrofolate reductase: G7082_12710.
- Dihydrofolate <=> Folate. Dihydrofolate + NADP+ <=> Folate + NADPH + H+ (R02236, EC 1.5.1.3). Catalysed by dihydrofolate reductase: G7082_12710.
- Enzyme N6-(dihydrolipoyl)lysine <=> Enzyme N6-(lipoyl)lysine. Enzyme N6-(dihydrolipoyl)lysine + NAD+ <=> Enzyme N6-(lipoyl)lysine + NADH + H+ (R07618, EC 1.8.1.4). Catalysed by dihydrolipoyl dehydrogenase: lpdA (G7082_01310), lpdA (G7082_10525), lpdA (G7082_12780), lpdA (G7082_14715).
- Pyridoxal <=> Pyridoxal phosphate. ATP + Pyridoxal <=> ADP + Pyridoxal phosphate (R00174, EC 2.7.1.35). Catalysed by pyridoxine kinase: thiD (G7082_14770).
- L-Methionine => S-Adenosyl-L-methionine. Orthophosphate + Diphosphate + S-Adenosyl-L-methionine <=> ATP + L-Methionine + H2O (R00177, EC 2.5.1.6). Catalysed by S-adenosylmethionine synthetase: G7082_04925.
- Nicotinate => Nicotinate D-ribonucleotide. Nicotinate D-ribonucleotide + Diphosphate + ADP + Orthophosphate <=> Nicotinate + 5-Phospho-alpha-D-ribose 1-diphosphate + ATP + H2O + H+ (R01724, EC 6.3.4.21). Catalysed by nicotinate phosphoribosyltransferase: G7082_02980.
- Cob(I)alamin => Cobamide coenzyme. ATP + Cob(I)alamin <=> Triphosphate + Cobamide coenzyme (R01492, EC 2.5.1.154, 2.5.1.17). Catalysed by cob(I)alamin adenosyltransferase: G7082_00740, G7082_08930, G7082_09135, G7082_14480; ethanolamine utilization cobalamin adenosyltransferase: G7082_08990.
- Pyridoxine <=> Pyridoxine phosphate. ATP + Pyridoxine <=> ADP + Pyridoxine phosphate (R01909, EC 2.7.1.35). Catalysed by pyridoxine kinase: thiD.
- L-Cysteine => [Enzyme]-S-sulfanylcysteine. [Enzyme]-cysteine + L-Cysteine <=> [Enzyme]-S-sulfanylcysteine + L-Alanine (R07460, EC 2.8.1.7). Catalysed by cysteine desulfurase: G7082_02445.
- Octanoic acid => [Lipoyl-carrier protein E2]-N6-octanoyl-L-lysine. ATP + Octanoic acid + Lipoyl-carrier protein E2 <=> [Lipoyl-carrier protein E2]-N6-octanoyl-L-lysine + AMP + Diphosphate (R12429, EC 6.3.1.20). Catalysed by lipoate---protein ligase: G7082_08090, G7082_08210.
- 7,8-Dihydrobiopterin => Tetrahydrobiopterin. Tetrahydrobiopterin + NADP+ <=> 7,8-Dihydrobiopterin + NADPH + H+ (R11765, EC 1.5.1.3). Catalysed by dihydrofolate reductase: G7082_12710.
- THF-polyglutamate <=> THF-polyglutamate. ATP + THF-polyglutamate(n) + L-Glutamate <=> ADP + Orthophosphate + THF-polyglutamate(n+1) (R04241, EC 6.3.2.17). Catalysed by dihydrofolate synthase / folylpolyglutamate synthase: G7082_02410.

## Other genes on the map
- folK (G7082_14575): 2-amino-4-hydroxy-6-hydroxymethyldihydropteridine diphosphokinase [K00950; EC 2.7.6.3]

The pathway described above: Biosynthesis of cofactors - Vagococcus hydrophili
KEGG pathway vhy01240
Class: Pathway map

## Modules complete in this genome
- Adenine ribonucleotide biosynthesis, IMP => ADP,ATP (M00049)
- Pyrimidine ribonucleotide biosynthesis, UMP => UDP/UTP,CDP/CTP (M00052)
- C1-unit interconversion, prokaryotes (M00140)
- Coenzyme A biosynthesis, pantothenate => CoA (M00120)
- Cobalamin biosynthesis, anaerobic, uroporphyrinogen III => sirohydrochlorin => cobyrinate a,c-diamide (M00924)
